Amino sugar and nucleotide sugar metabolism in Chlamydomonas reinhardtii
Subsystem of Model Exported from COBRA Toolbox (arendma/COMMIT), a genome-scale metabolic model of Chlamydomonas reinhardtii. It holds 10 reactions and 11 genes.

1. UDP-L-arabinose 4-epimerase, EC 5.1.3.5
   UDP-D-xylose ⇌ UDP-L-arabinose  (cytosol)
   Genes: Cre09.g401022.t1.2

2. UDP-L-arabinose degradation
   H2O + UDP-L-arabinose → L-Arabinose + H+ + UDP  (cytosol)

3. ATP:L-arabinose 1-phosphotransferase, EC 2.7.1.46
   L-Arabinose + ATP → ADP + beta-L-Arabinose 1-phosphate + H+  (cytosol)
   Genes: Cre03.g185300.t1.2

4. UTP:UTP-monosaccharide-1-phosphate uridylyltransferase, EC 2.7.7.37
   beta-L-Arabinose 1-phosphate + H+ + UDP → Phosphate + UDP-L-arabinose  (cytosol)
   Genes: Cre07.g345300.t1.1 or Cre16.g696000.t1.2 or Cre14.g621751.t1.1

5. UDP-D-galactose:NAD+ 6-oxidoreductase, EC 1.1.1.-
   H2O + 2 Nicotinamide adenine dinucleotide + UDP-galactose → 3 H+ + 2 Nicotinamide adenine dinucleotide - reduced + UDP-D-galacturonate  (cytosol)
   Genes: Cre14.g630400.t1.2

6. N-Acetyl-D-glucosamine 1-phosphate 1,6-phosphomutase, EC 5.4.2.3
   N-Acetyl-D-glucosamine 6-phosphate ⇌ N-Acetyl-D-glucosamine 1-phosphate  (cytosol)
   Genes: Cre08.g379700.t1.2

7. UTP:N-acetyl-alpha-D-glucosamine-1-phosphate uridylyltransferase, EC 2.7.7.23
   N-Acetyl-D-glucosamine 1-phosphate + H+ + UTP ⇌ Diphosphate + UDP-N-acetyl-D-glucosamine  (cytosol)
   Genes: Cre07.g345300.t1.1 or Cre16.g696000.t1.2 or Cre14.g621751.t1.1

8. D-glucosamine-6-phosphate aminohydrolase (ketol isomerizing), EC 3.5.99.6
   D-Glucosamine 6-phosphate + H2O ⇌ beta-D-Fructose 6-phosphate + Ammonium  (cytosol)
   Genes: Cre01.g034400.t1.1 or Cre08.g370650.t1.2

9. L-glutamine:D-fructose-6-phosphate isomerase (deaminating), EC 2.6.1.16
   beta-D-Fructose 6-phosphate + L-Glutamine → D-Glucosamine 6-phosphate + L-Glutamate  (cytosol)
   Genes: Cre08.g375500.t1.2

10. acetyl-CoA:D-glucosamine-6-phosphate N-acetyltransferase
   Acetyl-CoA + D-Glucosamine 6-phosphate → N-Acetyl-D-glucosamine 6-phosphate + Coenzyme A + H+  (cytosol)
   Genes: Cre12.g560200.t1.2

Genes: Cre08.g379700.t1.2, Cre01.g034400.t1.1, Cre08.g370650.t1.2, Cre09.g401022.t1.2, Cre07.g345300.t1.1, Cre16.g696000.t1.2, Cre14.g621751.t1.1, Cre03.g185300.t1.2, Cre12.g560200.t1.2, Cre08.g375500.t1.2, Cre14.g630400.t1.2